16bestgem Phytophthora infestans: 6-hydroxymethyl-dihydropterin diphosphate biosynthesis I
Organism: Phytophthora infestans
4 reactions and 3 genes.

1. GTP 7,8-8,9-dihydrolase
   GTP + H2O → H+ + formate + 7,8-dihydroneopterin 3'-triphosphate  (cytosol)
   Genes: PITG_08955T0

2. dihydroneopterin triphosphate pyrophosphohydrolase
   7,8-dihydroneopterin 3'-triphosphate + H2O → diphosphate + H+ + 7,8-dihydroneopterin 3'-phosphate  (cytosol)
   Genes: PITG_04647T0

3. 2-Amino-4-hydroxy-6-(D-erythro-1,2,3-trihydroxypropyl)-7,8-
   D-erythro-7,8-dihydroneopterin → glycolaldehyde + 6-(hydroxymethyl)-7,8-dihydropterin  (cytosol)
   Genes: PITG_08129T0

4. ATP:2-amino-4-hydroxy-6-hydroxymethyl-7,8-dihydropteridine
   6-(hydroxymethyl)-7,8-dihydropterin + ATP → H+ + (7,8-dihydropterin-6-yl)methyl diphosphate + AMP  (cytosol)
   Genes: PITG_08129T0